# Cardiolipin Biosynthesis CL(18:1(9Z)/22:6(4Z,7Z,10Z,13Z,16Z,19Z)/16:0/22:5(7Z,10Z,13Z,16Z,19Z)) (SMP0216264)

Organism: Homo sapiens
Category: Metabolic

## Description
Cardiolipin (CL) is an important component of the inner mitochondrial membrane where it constitutes about 20% of the total lipid composition. It is essential for the optimal function of numerous enzymes that are involved in mitochondrial energy metabolism (Wikipedia). Cardiolipin biosynthesis occurs mainly in the mitochondria, but there also exists an alternative synthesis route for CDP-diacylglycerol that takes place in the endoplasmic reticulum. This second route may supplement this pathway. All membrane-localized enzymes are coloured dark green in the image. First, dihydroxyacetone phosphate (or glycerone phosphate) from glycolysis is used by the cytosolic enzyme glycerol-3-phosphate dehydrogenase [NAD(+)] to synthesize sn-glycerol 3-phosphate. Second, the mitochondrial outer membrane enzyme glycerol-3-phosphate acyltransferase esterifies an acyl-group to the sn-1 position of sn-glycerol 3-phosphate to form 1-acyl-sn-glycerol 3-phosphate (lysophosphatidic acid or LPA). Third, the enzyme 1-acyl-sn-glycerol-3-phosphate acyltransferase converts LPA into phosphatidic acid (PA or 1,2-diacyl-sn-glycerol 3-phosphate) by esterifying an acyl-group to the sn-2 position of the glycerol backbone. PA is then transferred to the inner mitochondrial membrane to continue cardiolipin synthesis. Fourth, magnesium-dependent phosphatidate cytidylyltransferase catalyzes the conversion of PA into CDP-diacylglycerol. Fifth, CDP-diacylglycerol--glycerol-3-phosphate 3-phosphatidyltransferase synthesizes phosphatidylglycerophosphate (PGP). Sixth, phosphatidylglycerophosphatase and protein-tyrosine phosphatase dephosphorylates PGP to form phosphatidylglycerol (PG). Last, cardiolipin synthase catalyzes the synthesis of cardiolipin by transferring a phosphatidyl group from a second CDP-diacylglycerol to PG. It requires a divalent metal cation cofactor.

## Reactions among these elements
1. Dihydroxyacetone phosphate + NADH => Glycerol 3-phosphate + NAD; enzyme: Glycerol-3-phosphate dehydrogenase [NAD(+)], cytoplasmic (GPD1)
2. Oleoyl-CoA + Glycerol 3-phosphate => Coenzyme A + LysoPA(18:1(9Z)/0:0); enzyme: Glycerol-3-phosphate acyltransferase (GPAM), glycerol-3-phosphate acyltransferase
3. LysoPA(18:1(9Z)/0:0) + Docosahexaenoyl-CoA => PA(18:1(9Z)/22:6(4Z,7Z,10Z,13Z,16Z,19Z)) + Coenzyme A; enzyme: 1-Acyl-sn-glycerol-3-phosphate acyltransferase epsilon (AGPAT5)
4. Cytidine triphosphate + PA(18:1(9Z)/22:6(4Z,7Z,10Z,13Z,16Z,19Z)) => Pyrophosphate + CDP-DG(18:1(9Z)/22:6(4Z,7Z,10Z,13Z,16Z,19Z)); enzyme: Phosphatidate cytidylyltransferase 2 (CDS2)
5. CDP-DG(18:1(9Z)/22:6(4Z,7Z,10Z,13Z,16Z,19Z)) + Glycerol 3-phosphate => PGP(18:1(9Z)/22:6(4Z,7Z,10Z,13Z,16Z,19Z)) + Cytidine monophosphate; enzyme: CDP-diacylglycerol--glycerol-3-phosphate 3-phosphatidyltransferase, mitochondrial (PGS1)

## Proteins
Glycerol-3-phosphate dehydrogenase [NAD(+)], cytoplasmic (GPD1, P21695); 1-Acyl-sn-glycerol-3-phosphate acyltransferase epsilon (AGPAT5, Q9NUQ2); Phosphatidate cytidylyltransferase 2 (CDS2, O95674); CDP-diacylglycerol--glycerol-3-phosphate 3-phosphatidyltransferase, mitochondrial (PGS1, Q32NB8); Phosphatidylglycerophosphatase and protein-tyrosine phosphatase 1 (PTPMT1, Q8WUK0); Cardiolipin synthase (CRLS1, Q9UJA2); Glycerol-3-phosphate acyltransferase

## Genes in the diagram
GPAM

## Metabolites
CDP-DG(16:0/22:5(7Z,10Z,13Z,16Z,19Z)); CDP-DG(18:1(9Z)/22:6(4Z,7Z,10Z,13Z,16Z,19Z)); Coenzyme A; Cytidine monophosphate; Cytidine triphosphate; Dihydroxyacetone phosphate; Docosahexaenoyl-CoA; Glycerol 3-phosphate; Hydrogen Ion; LysoPA(18:1(9Z)/0:0); NAD; NADH; Oleoyl-CoA; PA(18:1(9Z)/22:6(4Z,7Z,10Z,13Z,16Z,19Z)); PG(16:0/16:0); PGP(18:1(9Z)/22:6(4Z,7Z,10Z,13Z,16Z,19Z)); Phosphate; Pyrophosphate; Water

## References
PMID 16678169, PMID 21173190, PMID 22409430, PMID 16460752, PMID 24549054, PMID 7772607, PMID 14702039, PMID 17974005